One subsystem of mbry_drift_model_from_modelseed (xinlia/BuildGEM), a genome-scale metabolic model of Methylocystis bryophila: 3 reactions and 2 genes.
The model file names no subsystems; reactions are grouped by the subsystem or pathway that their identifiers have in BiGG, VMH, KEGG or MetaCyc, so a group may be only a fragment of its pathway.

reaction | equation | compartment | EC | gene rule | PMID
L-tryptophan indole-lyase (deaminating; pyruvate-forming) | H2O + L-Tryptophan → NH3 + Pyruvate + indol | cytosol | 4.1.99.1 | BDV38792.1 | -
L-tryptophan:oxygen 2,3-oxidoreductase (decyclizing) | O2 + L-Tryptophan → N-Formylkynurenine | cytosol | 1.13.11.11, 1.13.11.52 | BDV36895.1 | -
rxn02989 | 2-Amino-3-carboxymuconate semialdehyde → H2O + Quinolinate | cytosol | - | - | -

Genes: BDV38792.1, BDV36895.1

Subsystem: Tryptophan metabolism